Valine, leucine and isoleucine biosynthesis - Helicobacter pylori oki154
KEGG pathway hpye00290
Organism: Helicobacter pylori oki154 (Prokaryotes > Bacteria > Campylobacterota > Helicobacter)
Projected from a reference pathway through KEGG orthologs, so not all of it need apply to this organism.
Class: Metabolism > Amino acid metabolism

[Reactions]
* 3-Methyl-2-oxobutanoic acid => L-Valine. L-Valine + 2-Oxoglutarate <=> 3-Methyl-2-oxobutanoic acid + L-Glutamate (R01214, EC 2.6.1.42). Catalysed by branched-chain amino acid aminotransferase: HPOKI154_07345.
* (S)-3-Methyl-2-oxopentanoic acid => L-Isoleucine. L-Isoleucine + 2-Oxoglutarate <=> (S)-3-Methyl-2-oxopentanoic acid + L-Glutamate (R02199, EC 2.6.1.42). Catalysed by branched-chain amino acid aminotransferase: HPOKI154_07345.
* L-Leucine <=> 4-Methyl-2-oxopentanoate. L-Leucine + 2-Oxoglutarate <=> 4-Methyl-2-oxopentanoate + L-Glutamate (R01090, EC 2.6.1.42). Catalysed by branched-chain amino acid aminotransferase: HPOKI154_07345.
